One subsystem of Path2Models BMID000000141181, a genome-scale metabolic model of Corynebacterium diphtheriae (strain ATCC 700971 / NCTC 13129 / Biotype gravis): 1 reaction and 2 genes.
The model assigns no subsystems; reactions are grouped by the KEGG pathway of their KEGG reaction, so a group may be only a fragment of its pathway. Arrows are two-way because the pipeline did not curate directions.

1. R08034, EC 1.12.7.2, 1.12.99.6, 1.2.7.1, 1.2.7.4, 1.2.99.2, 2.1.1.245
   2,4-Diamino-6-nitrotoluene <=> 2,4-Diamino-6-hydroxylaminotoluene  (intracellular)
   Genes: DIP0672 or DIP0673

Subsystem: Nitrotoluene degradation